A KEGG organism pathway
Organism: Burkholderia thailandensis MSMB121 (Prokaryotes > Bacteria > Betaproteobacteria > Burkholderia) (part 3 of 10)
The steps and any description are KEGG's general ones. This genome's genes are matched to them by orthology.

[Reaction sequence 19]
5. New starting compound: o-Toluate <=> 1,2-Dihydroxy-6-methylcyclohexa-3,5-dienecarboxylate. o-Toluate + Oxygen + NADH + H+ <=> 1,2-Dihydroxy-6-methylcyclohexa-3,5-dienecarboxylate + NAD+ (R05428, EC 1.14.12.-). Catalysed by benzoate/toluate 1,2-dioxygenase subunit alpha: benA; benzoate/toluate 1,2-dioxygenase subunit beta: benB; benzoate/toluate 1,2-dioxygenase reductase component: benC.
6. 1,2-Dihydroxy-6-methylcyclohexa-3,5-dienecarboxylate <=> 2,3-Dihydroxytoluene. 1,2-Dihydroxy-6-methylcyclohexa-3,5-dienecarboxylate + NAD+ <=> 2,3-Dihydroxytoluene + NADH + CO2 + H+ (R05314, EC 1.3.1.68). Catalysed by dihydroxycyclohexadiene carboxylate dehydrogenase: BTI_5084.
7. New starting compound: m-Methylbenzoate <=> 1,6-Dihydroxy-5-methylcyclohexa-2,4-dienecarboxylate. m-Methylbenzoate + NADH + Oxygen + H+ <=> 1,6-Dihydroxy-5-methylcyclohexa-2,4-dienecarboxylate + NAD+ (R05665, EC 1.14.12.-). Catalysed by benzoate/toluate 1,2-dioxygenase subunit alpha: benA; benzoate/toluate 1,2-dioxygenase subunit beta: benB; benzoate/toluate 1,2-dioxygenase reductase component: benC.
8. 1,6-Dihydroxy-5-methylcyclohexa-2,4-dienecarboxylate <=> 2,3-Dihydroxytoluene. 1,6-Dihydroxy-5-methylcyclohexa-2,4-dienecarboxylate + NAD+ <=> 2,3-Dihydroxytoluene + CO2 + NADH + H+ (R05309, EC 1.3.1.-). Catalysed by dihydroxycyclohexadiene carboxylate dehydrogenase: BTI_5084.

[Reaction sequence 20]
1. Chorismate <=> 4-Hydroxybenzoate. Reaction R01302 (BTI_2748), as in step 1 of reaction sequence 15.
2. 4-Hydroxybenzoate + all-trans-Polyprenyl diphosphate <=> 4-Hydroxy-3-polyprenylbenzoate. Reaction R05000 (ubiA), as in step 2 of reaction sequence 15.
3. 4-Hydroxy-3-polyprenylbenzoate <=> 2-Polyprenylphenol. Reaction R04985 (ubiD, BTI_522), as in step 3 of reaction sequence 15.
4. 2-Polyprenylphenol <=> 2-Polyprenyl-6-hydroxyphenol. 2-Polyprenylphenol + Prephenate + Acceptor <=> 2-Polyprenyl-6-hydroxyphenol + Phenylpyruvate + CO2 + Reduced acceptor (R13439, EC 1.97.1.15). Catalysed by 2-(all-trans-polyprenyl)phenol 6-hydroxylase (prephenate) UbiU: BTI_1273; 2-(all-trans-polyprenyl)phenol 6-hydroxylase (prephenate) UbiV: BTI_1274.
5. 2-Polyprenyl-6-hydroxyphenol <=> 2-Polyprenyl-6-methoxyphenol. Reaction R08769 (ubiG), as in step 5 of reaction sequence 15.
6. 2-Polyprenyl-6-methoxyphenol <=> 2-Methoxy-6-all-trans-polyprenyl-1,4-benzoquinol. 2-Polyprenyl-6-methoxyphenol + Prephenate + Acceptor <=> 2-Methoxy-6-all-trans-polyprenyl-1,4-benzoquinol + Phenylpyruvate + CO2 + Reduced acceptor (R13440, EC 1.97.1.15). Catalysed by 2-(all-trans-polyprenyl)phenol 6-hydroxylase (prephenate) UbiU: BTI_1273; 2-(all-trans-polyprenyl)phenol 6-hydroxylase (prephenate) UbiV: BTI_1274.
7. 2-Methoxy-6-all-trans-polyprenyl-1,4-benzoquinol <=> 5-Methoxy-2-methyl-3-(all-trans-polyprenyl)benzene-1,4-diol. Reaction R09737 (BTI_3151), as in step 7 of reaction sequence 15.
8. 5-Methoxy-2-methyl-3-(all-trans-polyprenyl)benzene-1,4-diol <=> 3-Demethylubiquinol. 5-Methoxy-2-methyl-3-(all-trans-polyprenyl)benzene-1,4-diol + Prephenate + Acceptor <=> 3-Demethylubiquinol + Phenylpyruvate + CO2 + Reduced acceptor (R13441, EC 1.97.1.15). Catalysed by 2-(all-trans-polyprenyl)phenol 6-hydroxylase (prephenate) UbiU: BTI_1273; 2-(all-trans-polyprenyl)phenol 6-hydroxylase (prephenate) UbiV: BTI_1274.
9. 3-Demethylubiquinol <=> Ubiquinol. Reaction R12657 (ubiG), as in step 9 of reaction sequence 15.

[Reaction sequence 21]
1. GTP <=> Formamidopyrimidine nucleoside triphosphate. Reaction R00428 (folE, folE2), as in step 1 of reaction sequence 3.
2. Formamidopyrimidine nucleoside triphosphate <=> 2,5-Diaminopyrimidine nucleoside triphosphate. Reaction R05046 (folE, folE2), as in step 2 of reaction sequence 3.
3. 2,5-Diaminopyrimidine nucleoside triphosphate <=> 2,5-Diamino-6-(5'-triphosphoryl-3',4'-trihydroxy-2'-oxopentyl)-amino-4-oxopyrimidine. Reaction R05048 (folE, folE2), as in step 3 of reaction sequence 3.
4. 2,5-Diamino-6-(5'-triphosphoryl-3',4'-trihydroxy-2'-oxopentyl)-amino-4-oxopyrimidine <=> 7,8-Dihydroneopterin 3'-triphosphate. Reaction R04639 (folE, folE2), as in step 4 of reaction sequence 3.
5. 7,8-Dihydroneopterin 3'-triphosphate <=> 6-Carboxy-5,6,7,8-tetrahydropterin. 7,8-Dihydroneopterin 3'-triphosphate + H2O <=> 6-Carboxy-5,6,7,8-tetrahydropterin + Acetaldehyde + Triphosphate (R09959, EC 4.1.2.50). Catalysed by 6-pyruvoyltetrahydropterin/6-carboxytetrahydropterin synthase: queD (BTI_3580).
6. 6-Carboxy-5,6,7,8-tetrahydropterin <=> 7-Carboxy-7-carbaguanine. 6-Carboxy-5,6,7,8-tetrahydropterin <=> 7-Carboxy-7-carbaguanine + Ammonia (R10002, EC 4.3.99.3). Catalysed by 7-carboxy-7-deazaguanine synthase: BTI_3581.
7. 7-Carboxy-7-carbaguanine <=> 7-Cyano-7-carbaguanine. 2 ATP + Ammonia + 7-Carboxy-7-carbaguanine <=> 2 AMP + 2 Diphosphate + 7-Cyano-7-carbaguanine (R09978, EC 6.3.4.20). Catalysed by 7-cyano-7-deazaguanine synthase: queC (BTI_3582).
8. 7-Cyano-7-carbaguanine <=> 7-Aminomethyl-7-carbaguanine. 7-Aminomethyl-7-carbaguanine + 2 NADP+ <=> 7-Cyano-7-carbaguanine + 2 NADPH + 2 H+ (R07605, EC 1.7.1.13). Catalysed by 7-cyano-7-deazaguanine reductase: queF (BTI_3156).

[Reaction sequence 22]
1. Phosphoenolpyruvate + D-Erythrose 4-phosphate <=> 2-Dehydro-3-deoxy-D-arabino-heptonate 7-phosphate. Phosphoenolpyruvate + D-Erythrose 4-phosphate + H2O <=> 2-Dehydro-3-deoxy-D-arabino-heptonate 7-phosphate + Orthophosphate (R01826, EC 2.5.1.54). Catalysed by 3-deoxy-7-phosphoheptulonate synthase: BTI_3787, BTI_769.
2. 2-Dehydro-3-deoxy-D-arabino-heptonate 7-phosphate <=> 3-Dehydroquinate. 2-Dehydro-3-deoxy-D-arabino-heptonate 7-phosphate <=> 3-Dehydroquinate + Orthophosphate (R03083, EC 4.2.3.4). Catalysed by 3-dehydroquinate synthase: aroB (BTI_398).
3. 3-Dehydroquinate <=> 3-Dehydroshikimate. 3-Dehydroquinate <=> 3-Dehydroshikimate + H2O (R03084, EC 4.2.1.10). Catalysed by 3-dehydroquinate dehydratase II: aroQ (BTI_4390), aroQ (BTI_626).
4. 3-Dehydroshikimate <=> Shikimate. Shikimate + NADP+ <=> 3-Dehydroshikimate + NADPH + H+ (R02413, EC 1.1.1.25). Catalysed by shikimate dehydrogenase: aroE (BTI_632).
5. Shikimate <=> Shikimate 3-phosphate. ATP + Shikimate <=> ADP + Shikimate 3-phosphate (R02412, EC 2.7.1.71). Catalysed by shikimate kinase: BTI_397.
6. Shikimate 3-phosphate <=> 5-O-(1-Carboxyvinyl)-3-phosphoshikimate. Phosphoenolpyruvate + Shikimate 3-phosphate <=> Orthophosphate + 5-O-(1-Carboxyvinyl)-3-phosphoshikimate (R03460, EC 2.5.1.19). Catalysed by 3-phosphoshikimate 1-carboxyvinyltransferase: aroA (BTI_1108), BTI_3051, BTI_3104, aroA (BTI_3105).
7. 5-O-(1-Carboxyvinyl)-3-phosphoshikimate <=> Chorismate. 5-O-(1-Carboxyvinyl)-3-phosphoshikimate <=> Chorismate + Orthophosphate (R01714, EC 4.2.3.5). Catalysed by chorismate synthase: aroC (BTI_2355).

[Reaction sequence 23]
1. Betaine <=> N,N-Dimethylglycine. Betaine + NADH + H+ + Oxygen <=> N,N-Dimethylglycine + NAD+ + Formaldehyde + H2O (R13016, EC 1.14.13.251). Catalysed by glycine betaine monooxygenase A: BTI_5383; glycine betaine monooxygenase B: BTI_5384.
2. N,N-Dimethylglycine <=> Sarcosine. N,N-Dimethylglycine + 2 Oxidized ferredoxin + H2O <=> Sarcosine + Formaldehyde + 2 Reduced ferredoxin + 2 H+ (R13028, EC 1.5.7.3). Catalysed by N,N-dimethylglycine/sarcosine dehydrogenase: BTI_5379; N,N-dimethylglycine/sarcosine dehydrogenase ferredoxin subunit: BTI_5380; N,N-dimethylglycine/sarcosine catabolism electron transfer flavoprotein subunit alpha: BTI_5381; N,N-dimethylglycine/sarcosine catabolism electron transfer flavoprotein subunit beta: BTI_5382.
3. Sarcosine <=> Glycine. Sarcosine + H2O + Oxygen <=> Glycine + Formaldehyde + Hydrogen peroxide (R00610, EC 1.5.3.1). Catalysed by sarcosine oxidase, subunit alpha: BTI_3873; sarcosine oxidase, subunit beta: soxB (BTI_3875); sarcosine oxidase, subunit delta: soxD (BTI_3874); sarcosine oxidase, subunit gamma: BTI_3872. Alternatively: Sarcosine + Tetrahydrofolate + Oxygen <=> Glycine + 5,10-Methylenetetrahydrofolate + Hydrogen peroxide (R12967, EC 1.5.3.24). Catalysed by sarcosine oxidase, subunit alpha: BTI_3873; sarcosine oxidase, subunit beta: soxB; sarcosine oxidase, subunit delta: soxD; sarcosine oxidase, subunit gamma: BTI_3872. Alternatively: Sarcosine + 2 Oxidized ferredoxin + H2O <=> Glycine + Formaldehyde + 2 Reduced ferredoxin + 2 H+ (R13029, EC 1.5.7.3). Catalysed by N,N-dimethylglycine/sarcosine dehydrogenase: BTI_5379; N,N-dimethylglycine/sarcosine dehydrogenase ferredoxin subunit: BTI_5380; N,N-dimethylglycine/sarcosine catabolism electron transfer flavoprotein subunit alpha: BTI_5381; N,N-dimethylglycine/sarcosine catabolism electron transfer flavoprotein subunit beta: BTI_5382.
4. Glycine <=> L-Serine. 5,10-Methylenetetrahydrofolate + Glycine + H2O <=> Tetrahydrofolate + L-Serine (R00945, EC 2.1.2.1). Catalysed by glycine hydroxymethyltransferase: glyA2 (BTI_5376), BTI_846.
5. L-Serine <=> Pyruvate. L-Serine <=> Pyruvate + Ammonia (R00220, EC 4.3.1.17, 4.3.1.19). Catalysed by L-serine dehydratase: BTI_199, BTI_3876; threonine dehydratase: psdht (BTI_1535), ilvA (BTI_3155), ilvA (BTI_3766).

[Reaction sequence 24]
1. D-Fructose 6-phosphate <=> D-Glucosamine 6-phosphate. L-Glutamine + D-Fructose 6-phosphate <=> L-Glutamate + D-Glucosamine 6-phosphate (R00768, EC 2.6.1.16). Catalysed by glutamine---fructose-6-phosphate transaminase (isomerizing): glmS (BTI_2521), BTI_3252, glmS (BTI_3418), glmS (BTI_4987).
2. D-Glucosamine 6-phosphate <=> alpha-D-Glucosamine 1-phosphate. alpha-D-Glucosamine 1-phosphate <=> D-Glucosamine 6-phosphate (R02060, EC 5.4.2.10). Catalysed by phosphoglucosamine mutase: glmM (BTI_2475).
3. alpha-D-Glucosamine 1-phosphate <=> N-Acetyl-alpha-D-glucosamine 1-phosphate. Acetyl-CoA + alpha-D-Glucosamine 1-phosphate <=> CoA + N-Acetyl-alpha-D-glucosamine 1-phosphate (R05332, EC 2.3.1.157). Catalysed by bifunctional UDP-N-acetylglucosamine pyrophosphorylase / glucosamine-1-phosphate N-acetyltransferase: glmU (BTI_3417).
4. N-Acetyl-alpha-D-glucosamine 1-phosphate <=> UDP-N-acetyl-alpha-D-glucosamine. UTP + N-Acetyl-alpha-D-glucosamine 1-phosphate <=> Diphosphate + UDP-N-acetyl-alpha-D-glucosamine (R00416, EC 2.7.7.23). Catalysed by bifunctional UDP-N-acetylglucosamine pyrophosphorylase / glucosamine-1-phosphate N-acetyltransferase: glmU.
5. UDP-N-acetyl-alpha-D-glucosamine <=> UDP-N-acetyl-3-(1-carboxyvinyl)-D-glucosamine. Phosphoenolpyruvate + UDP-N-acetyl-alpha-D-glucosamine <=> UDP-N-acetyl-3-(1-carboxyvinyl)-D-glucosamine + Orthophosphate (R00660, EC 2.5.1.7). Catalysed by UDP-N-acetylglucosamine 1-carboxyvinyltransferase: murA (BTI_429), BTI_5804.
6. UDP-N-acetyl-3-(1-carboxyvinyl)-D-glucosamine <=> UDP-N-acetylmuramate. UDP-N-acetylmuramate + NAD+ <=> UDP-N-acetyl-3-(1-carboxyvinyl)-D-glucosamine + NADH + H+ (R03191, EC 1.3.1.98). Catalysed by UDP-N-acetylmuramate dehydrogenase: murB (BTI_2953). Alternatively: UDP-N-acetylmuramate + NADP+ <=> UDP-N-acetyl-3-(1-carboxyvinyl)-D-glucosamine + NADPH + H+ (R03192, EC 1.3.1.98). Catalysed by UDP-N-acetylmuramate dehydrogenase: murB.

[Reaction sequence 25]
1. Chorismate <=> Anthranilate. Chorismate + Ammonia <=> Anthranilate + Pyruvate + H2O (R00985, EC 4.1.3.27). Catalysed by anthranilate synthase component I: trpE (BTI_550); anthranilate synthase component II: BTI_549. Alternatively: Chorismate + L-Glutamine <=> Anthranilate + Pyruvate + L-Glutamate (R00986, EC 4.1.3.27). Catalysed by anthranilate synthase component I: trpE; anthranilate synthase component II: BTI_549.
2. Anthranilate <=> N-(5-Phospho-D-ribosyl)anthranilate. N-(5-Phospho-D-ribosyl)anthranilate + Diphosphate <=> Anthranilate + 5-Phospho-alpha-D-ribose 1-diphosphate (R01073, EC 2.4.2.18). Catalysed by anthranilate phosphoribosyltransferase: trpD (BTI_548).
3. N-(5-Phospho-D-ribosyl)anthranilate <=> 1-(2-Carboxyphenylamino)-1-deoxy-D-ribulose 5-phosphate (R03509, EC 5.3.1.24). Catalysed by phosphoribosylanthranilate isomerase: BTI_4212.
4. 1-(2-Carboxyphenylamino)-1-deoxy-D-ribulose 5-phosphate <=> Indoleglycerol phosphate. 1-(2-Carboxyphenylamino)-1-deoxy-D-ribulose 5-phosphate <=> Indoleglycerol phosphate + CO2 + H2O (R03508, EC 4.1.1.48). Catalysed by indole-3-glycerol phosphate synthase: BTI_4269, BTI_547.
5. Indoleglycerol phosphate <=> L-Tryptophan. L-Serine + Indoleglycerol phosphate <=> L-Tryptophan + D-Glyceraldehyde 3-phosphate + H2O (R02722, EC 4.2.1.20). Catalysed by tryptophan synthase alpha chain: trpA (BTI_4209); tryptophan synthase beta chain: trpB (BTI_4211).

[Reaction sequence 26]
1. L-Glutamate <=> N-Acetyl-L-glutamate. Acetyl-CoA + L-Glutamate <=> CoA + N-Acetyl-L-glutamate (R00259, EC 2.3.1.1). Catalysed by glutamate N-acetyltransferase / amino-acid N-acetyltransferase: argJ (BTI_591); amino-acid N-acetyltransferase: argA (BTI_1308).
2. N-Acetyl-L-glutamate <=> N-Acetyl-L-glutamate 5-phosphate. ATP + N-Acetyl-L-glutamate <=> ADP + N-Acetyl-L-glutamate 5-phosphate (R02649, EC 2.7.2.8). Catalysed by acetylglutamate kinase: argB (BTI_3559).
3. N-Acetyl-L-glutamate 5-phosphate <=> N-Acetyl-L-glutamate 5-semialdehyde. N-Acetyl-L-glutamate 5-semialdehyde + Orthophosphate + NADP+ <=> N-Acetyl-L-glutamate 5-phosphate + NADPH + H+ (R03443, EC 1.2.1.38). Catalysed by N-acetyl-gamma-glutamyl-phosphate reductase: argC (BTI_307), argC (BTI_4857).
4. N-Acetyl-L-glutamate 5-semialdehyde <=> N-Acetylornithine. N-Acetylornithine + 2-Oxoglutarate <=> N-Acetyl-L-glutamate 5-semialdehyde + L-Glutamate (R02283, EC 2.6.1.11). Catalysed by acetylornithine/N-succinyldiaminopimelate aminotransferase: argD.
5. N-Acetylornithine <=> L-Ornithine. N-Acetylornithine + H2O <=> Acetate + L-Ornithine (R00669, EC 3.5.1.16). Catalysed by acetylornithine deacetylase: argE (BTI_1536). Alternatively: N-Acetylornithine + L-Glutamate <=> L-Ornithine + N-Acetyl-L-glutamate (R02282, EC 2.3.1.35). Catalysed by glutamate N-acetyltransferase / amino-acid N-acetyltransferase: argJ.

[Reaction sequence 27]
1. Acetyl-CoA + Oxaloacetate <=> Citrate. Reaction R00351 (BTI_2932, gltA, BTI_4522), as in step 1 of reaction sequence 4.
2. Citrate <=> cis-Aconitate. Reaction R01325 (acnA), as in step 2 of reaction sequence 4.
3. cis-Aconitate <=> Isocitrate. Reaction R01900 (acnA), as in step 2 of reaction sequence 4.
4. Isocitrate <=> Glyoxylate. Isocitrate <=> Succinate + Glyoxylate (R00479, EC 4.1.3.1). Catalysed by isocitrate/methylisocitrate lyase: aceA.
5. Acetyl-CoA + Glyoxylate <=> (S)-Malate. (S)-Malate + CoA <=> Acetyl-CoA + H2O + Glyoxylate (R00472, EC 2.3.3.9). Catalysed by malate synthase: aceB (BTI_1439).
6. (S)-Malate <=> Oxaloacetate. Reaction R00342 (mdh), as in step 10 of reaction sequence 4.

[Reaction sequence 28]
1. L-Aspartate <=> 4-Phospho-L-aspartate. Reaction R00480 (BTI_1400), as in step 1 of reaction sequence 11.
2. 4-Phospho-L-aspartate <=> L-Aspartate 4-semialdehyde. Reaction R02291 (asd), as in step 2 of reaction sequence 11.
3. L-Aspartate 4-semialdehyde <=> L-Homoserine. L-Homoserine + NAD+ <=> L-Aspartate 4-semialdehyde + NADH + H+ (R01773, EC 1.1.1.3). Catalysed by homoserine dehydrogenase: BTI_1686. Alternatively: L-Homoserine + NADP+ <=> L-Aspartate 4-semialdehyde + NADPH + H+ (R01775, EC 1.1.1.3). Catalysed by homoserine dehydrogenase: BTI_1686.
4. L-Homoserine <=> O-Phospho-L-homoserine. ATP + L-Homoserine <=> ADP + O-Phospho-L-homoserine (R01771, EC 2.7.1.39). Catalysed by homoserine kinase type II: thrB (BTI_5210).
5. O-Phospho-L-homoserine <=> L-Threonine. O-Phospho-L-homoserine + H2O <=> L-Threonine + Orthophosphate (R01466, EC 4.2.3.1). Catalysed by threonine synthase: thrC (BTI_1687).

[Reaction sequence 29]
1. Xanthine <=> Urate. Xanthine + NAD+ + H2O <=> Urate + NADH + H+ (R02103, EC 1.17.1.4). Catalysed by xanthine dehydrogenase small subunit: xdhA (BTI_876); xanthine dehydrogenase large subunit: xdhB (BTI_877).
2. Urate <=> 5-Hydroxyisourate. Urate + NADH + H+ + Oxygen <=> 5-Hydroxyisourate + NAD+ + H2O (R09514, EC 1.14.13.113). Catalysed by FAD-dependent urate hydroxylase: BTI_3700.
3. 5-Hydroxyisourate <=> 5-Hydroxy-2-oxo-4-ureido-2,5-dihydro-1H-imidazole-5-carboxylate. 5-Hydroxyisourate + H2O <=> 5-Hydroxy-2-oxo-4-ureido-2,5-dihydro-1H-imidazole-5-carboxylate (R06601, EC 3.5.2.17). Catalysed by 5-hydroxyisourate hydrolase: uraH (BTI_1524).
4. 5-Hydroxy-2-oxo-4-ureido-2,5-dihydro-1H-imidazole-5-carboxylate <=> (S)-Allantoin. 5-Hydroxy-2-oxo-4-ureido-2,5-dihydro-1H-imidazole-5-carboxylate <=> (S)-Allantoin + CO2 (R06604, EC 4.1.1.97). Catalysed by 2-oxo-4-hydroxy-4-carboxy-5-ureidoimidazoline decarboxylase: uraD (BTI_1518).
5. (S)-Allantoin <=> Allantoate. (S)-Allantoin + H2O <=> Allantoate (R02425, EC 3.5.2.5). Catalysed by allantoinase: BTI_1517.
6. Allantoate <=> Urea. Allantoate + H2O <=> (S)-Ureidoglycolate + Urea (R02422, EC 3.5.3.4). Catalysed by allantoicase: alc (BTI_1519), alc (BTI_663).

[Reaction sequence 30]
1. UDP <=> dUDP. Reaction R02018 (BTI_4298, BTI_4833, BTI_616, BTI_617), as in step 7 of reaction sequence 17.
2. dUDP <=> dUTP. Reaction R02331 (BTI_1724), as in step 8 of reaction sequence 17.
3. dUTP <=> dUMP. dUTP + H2O <=> dUMP + Diphosphate (R02100, EC 3.6.1.23). Catalysed by dUTP diphosphatase: dut (BTI_2913).
4. dUMP <=> dTMP. dUMP + 5,10-Methylenetetrahydrofolate <=> Dihydrofolate + dTMP (R02101, EC 2.1.1.45). Catalysed by thymidylate synthase: thyA (BTI_1152), BTI_1807, BTI_3617.
5. dTMP <=> dTDP. ATP + dTMP <=> ADP + dTDP (R02094, EC 2.7.4.9). Catalysed by dTMP kinase: tmk (BTI_1645).
6. dTDP <=> dTTP. ATP + dTDP <=> ADP + dTTP (R02093, EC 2.7.4.6). Catalysed by nucleoside-diphosphate kinase: BTI_1724.

[Reaction sequence 31 (genes listed for only part of it)]
1. AMP <=> IMP. Reaction R00181. No gene is listed for this step.
2. IMP <=> Inosine. IMP + H2O <=> Inosine + Orthophosphate (R01126, EC 3.1.3.5). Catalysed by 5'/3'-nucleotidase: surE (BTI_1716).
3. From the substrate of step 1: AMP <=> Adenosine. AMP + H2O <=> Adenosine + Orthophosphate (R00183, EC 3.1.3.5). Catalysed by 5'/3'-nucleotidase: surE.
4. Adenosine <=> Inosine. Adenosine + H2O <=> Inosine + Ammonia (R01560, EC 3.5.4.4). Catalysed by purine-nucleoside/S-methyl-5'-thioadenosine phosphorylase / adenosine deaminase: BTI_1747.
5. Inosine <=> Hypoxanthine. Inosine + Orthophosphate <=> Hypoxanthine + alpha-D-Ribose 1-phosphate (R01863, EC 2.4.2.1). Catalysed by purine-nucleoside/S-methyl-5'-thioadenosine phosphorylase / adenosine deaminase: BTI_1747.
6. Hypoxanthine <=> Xanthine. Hypoxanthine + NAD+ + H2O <=> Xanthine + NADH + H+ (R01768, EC 1.17.1.4). Catalysed by xanthine dehydrogenase small subunit: xdhA; xanthine dehydrogenase large subunit: xdhB.
7. Xanthine <=> Urate. Reaction R02103 (xdhA, xdhB), as in step 1 of reaction sequence 29.

[Reaction sequence 32]
1. IMP <=> Xanthosine 5'-phosphate. IMP + NAD+ + H2O <=> Xanthosine 5'-phosphate + NADH + H+ (R01130, EC 1.1.1.205). Catalysed by IMP dehydrogenase: guaB (BTI_1500).
2. Xanthosine 5'-phosphate <=> GMP. ATP + Xanthosine 5'-phosphate + Ammonia <=> AMP + Diphosphate + GMP (R01230, EC 6.3.5.2). Catalysed by GMP synthase (glutamine-hydrolysing): BTI_128, guaA (BTI_1502). Alternatively: ATP + Xanthosine 5'-phosphate + L-Glutamine + H2O <=> AMP + Diphosphate + GMP + L-Glutamate (R01231, EC 6.3.5.2). Catalysed by GMP synthase (glutamine-hydrolysing): BTI_128, guaA.
3. GMP <=> GDP. ATP + GMP <=> ADP + GDP (R00332, EC 2.7.4.8). Catalysed by guanylate kinase: gmk (BTI_1044).
4. GDP <=> GTP. ATP + GDP <=> ADP + GTP (R00330, EC 2.7.4.6). Catalysed by nucleoside-diphosphate kinase: BTI_1724.

[Reaction sequence 33]
1. UMP <=> UDP. ATP + UMP <=> ADP + UDP (R00158, EC 2.7.4.22). Catalysed by uridylate kinase: pyrH (BTI_1473).
2. UDP <=> UTP. ATP + UDP <=> ADP + UTP (R00156, EC 2.7.4.6). Catalysed by nucleoside-diphosphate kinase: BTI_1724.
3. UTP <=> CTP. ATP + UTP + Ammonia <=> ADP + Orthophosphate + CTP (R00571, EC 6.3.4.2). Catalysed by CTP synthase: pyrG (BTI_1365). Alternatively: ATP + UTP + L-Glutamine + H2O <=> ADP + Orthophosphate + CTP + L-Glutamate (R00573, EC 6.3.4.2). Catalysed by CTP synthase: pyrG.
4. CTP <=> CDP. ATP + CDP <=> ADP + CTP (R00570, EC 2.7.4.6). Catalysed by nucleoside-diphosphate kinase: BTI_1724.

[Reaction sequence 34]
1. Sedoheptulose 7-phosphate <=> D-glycero-beta-D-manno-Heptose 7-phosphate (R05645, EC 5.3.1.28). Catalysed by D-sedoheptulose 7-phosphate isomerase: gmhA (BTI_282), gmhA (BTI_921).
2. D-glycero-beta-D-manno-Heptose 7-phosphate <=> D-glycero-beta-D-manno-Heptose 1,7-bisphosphate. ATP + D-glycero-beta-D-manno-Heptose 7-phosphate <=> ADP + D-glycero-beta-D-manno-Heptose 1,7-bisphosphate (R05646, EC 2.7.1.167). Catalysed by D-glycero-beta-D-manno-heptose-7-phosphate kinase: rfaE (BTI_1115).
3. D-glycero-beta-D-manno-Heptose 1,7-bisphosphate <=> D-glycero-beta-D-manno-Heptose 1-phosphate. D-glycero-beta-D-manno-Heptose 1,7-bisphosphate + H2O <=> D-glycero-beta-D-manno-Heptose 1-phosphate + Orthophosphate (R05647, EC 3.1.3.82). Catalysed by D-glycero-D-manno-heptose 1,7-bisphosphate phosphatase: BTI_3122, gmhB (BTI_923).
4. D-glycero-beta-D-manno-Heptose 1-phosphate <=> ADP-D-glycero-beta-D-manno-heptose. ATP + D-glycero-beta-D-manno-Heptose 1-phosphate <=> Diphosphate + ADP-D-glycero-beta-D-manno-heptose (R05644, EC 2.7.7.70). Catalysed by D-glycero-beta-D-manno-heptose 1-phosphate adenylyltransferase: rfaE (BTI_3339).
5. ADP-D-glycero-beta-D-manno-heptose <=> ADP-L-glycero-beta-D-manno-heptose (R05176, EC 5.1.3.20). Catalysed by ADP-L-glycero-D-manno-heptose 6-epimerase: rfaD (BTI_1116).

[Reaction sequence 35]
1. L-Tyrosine <=> 3-(4-Hydroxyphenyl)pyruvate. L-Tyrosine + 2-Oxoglutarate <=> 3-(4-Hydroxyphenyl)pyruvate + L-Glutamate (R00734, EC 2.6.1.57, 2.6.1.9). Catalysed by histidinol-phosphate aminotransferase: hisC; aromatic-amino-acid transaminase: BTI_4367, tyrB (BTI_5618).
2. 3-(4-Hydroxyphenyl)pyruvate <=> Homogentisate. 3-(4-Hydroxyphenyl)pyruvate + Oxygen <=> Homogentisate + CO2 (R02521, EC 1.13.11.27). Catalysed by 4-hydroxyphenylpyruvate dioxygenase: hppD (BTI_314), BTI_3674.
3. Homogentisate <=> 4-Maleylacetoacetate. Homogentisate + Oxygen <=> 4-Maleylacetoacetate (R02519, EC 1.13.11.5). Catalysed by homogentisate 1,2-dioxygenase: hmgA (BTI_865).
4. 4-Maleylacetoacetate <=> 4-Fumarylacetoacetate (R03181, EC 5.2.1.2). Catalysed by maleylacetoacetate isomerase: maiA (BTI_3235).
5. 4-Fumarylacetoacetate <=> Acetoacetate + Fumarate. Acetoacetate + Fumarate <=> 4-Fumarylacetoacetate + H2O (R01364, EC 3.7.1.2). Catalysed by fumarylacetoacetase: fahA (BTI_866); fumarylacetoacetate (FAA) hydrolase: BTI_3344.

[Reaction sequence 36]
1. L-Histidine <=> Urocanate. L-Histidine <=> Urocanate + Ammonia (R01168, EC 4.3.1.3). Catalysed by histidine ammonia-lyase: hutH (BTI_1290).
2. Urocanate <=> 4-Imidazolone-5-propanoate. 4-Imidazolone-5-propanoate <=> Urocanate + H2O (R02914, EC 4.2.1.49). Catalysed by urocanate hydratase: hutU (BTI_1292).
3. 4-Imidazolone-5-propanoate <=> N-Formimino-L-glutamate. 4-Imidazolone-5-propanoate + H2O <=> N-Formimino-L-glutamate (R02288, EC 3.5.2.7). Catalysed by imidazolonepropionase: hutI (BTI_1294).
4. N-Formimino-L-glutamate <=> N-Formyl-L-glutamate. N-Formimino-L-glutamate + H2O <=> N-Formyl-L-glutamate + Ammonia (R02286, EC 3.5.3.13). Catalysed by formimidoylglutamate deiminase: hutF (BTI_1295).
5. N-Formyl-L-glutamate <=> L-Glutamate. N-Formyl-L-glutamate + H2O <=> Formate + L-Glutamate (R00525, EC 3.5.1.68). Catalysed by N-formylglutamate deformylase: hutG (BTI_1296).

[Reaction sequence 37]
1. L-Valine <=> 3-Methyl-2-oxobutanoic acid. Reaction R01214 (ilvE), as in step 5 of reaction sequence 7.
2. 3-Methyl-2-oxobutanoic acid <=> 2-Dehydropantoate. 5,10-Methylenetetrahydrofolate + 3-Methyl-2-oxobutanoic acid + H2O <=> Tetrahydrofolate + 2-Dehydropantoate (R01226, EC 2.1.2.11). Catalysed by 3-methyl-2-oxobutanoate hydroxymethyltransferase: panB (BTI_783).
3. 2-Dehydropantoate <=> (R)-Pantoate. (R)-Pantoate + NADP+ <=> 2-Dehydropantoate + NADPH + H+ (R02472, EC 1.1.1.169). Catalysed by 2-dehydropantoate 2-reductase: BTI_1607, BTI_2936.
4. New starting compound: L-Aspartate <=> beta-Alanine. L-Aspartate <=> beta-Alanine + CO2 (R00489, EC 4.1.1.11). Catalysed by aspartate 1-decarboxylase: panD (BTI_2838).
5. (R)-Pantoate + beta-Alanine <=> Pantothenate. ATP + (R)-Pantoate + beta-Alanine <=> AMP + Diphosphate + Pantothenate (R02473, EC 6.3.2.1). Catalysed by pantoate--beta-alanine ligase: panC (BTI_2837).

[Reaction sequence 38]
1. Pantothenate <=> D-4'-Phosphopantothenate. ATP + Pantothenate <=> ADP + D-4'-Phosphopantothenate (R03018, EC 2.7.1.33). Catalysed by type III pantothenate kinase: coaX (BTI_3337).
2. D-4'-Phosphopantothenate <=> (R)-4'-Phosphopantothenoyl-L-cysteine. CTP + D-4'-Phosphopantothenate + L-Cysteine <=> CMP + Diphosphate + (R)-4'-Phosphopantothenoyl-L-cysteine (R04231, EC 6.3.2.5). Catalysed by phosphopantothenoylcysteine decarboxylase / phosphopantothenate---cysteine ligase: coaBC (BTI_2912).
3. (R)-4'-Phosphopantothenoyl-L-cysteine <=> Pantetheine 4'-phosphate. (R)-4'-Phosphopantothenoyl-L-cysteine <=> Pantetheine 4'-phosphate + CO2 (R03269, EC 4.1.1.36). Catalysed by phosphopantothenoylcysteine decarboxylase / phosphopantothenate---cysteine ligase: coaBC.
4. Pantetheine 4'-phosphate <=> Dephospho-CoA. ATP + Pantetheine 4'-phosphate <=> Diphosphate + Dephospho-CoA (R03035, EC 2.7.7.3). Catalysed by pantetheine-phosphate adenylyltransferase: coaD (BTI_3232).
5. Dephospho-CoA <=> CoA. ATP + Dephospho-CoA <=> ADP + CoA (R00130, EC 2.7.1.24). Catalysed by dephospho-CoA kinase: coaE (BTI_596).

[Reaction sequence 39]
1. Pimeloyl-[acyl-carrier protein] <=> 8-Amino-7-oxononanoate. Pimeloyl-[acyl-carrier protein] + L-Alanine <=> 8-Amino-7-oxononanoate + Acyl-carrier protein + CO2 (R10124, EC 2.3.1.47). Catalysed by 8-amino-7-oxononanoate synthase: bioF (BTI_3366).
2. New starting compound: Pimeloyl-CoA <=> 8-Amino-7-oxononanoate. Pimeloyl-CoA + L-Alanine <=> 8-Amino-7-oxononanoate + CoA + CO2 (R03210, EC 2.3.1.47). Catalysed by 8-amino-7-oxononanoate synthase: bioF.
3. 8-Amino-7-oxononanoate <=> 7,8-Diaminononanoate. S-Adenosyl-L-methionine + 8-Amino-7-oxononanoate <=> S-Adenosyl-4-methylthio-2-oxobutanoate + 7,8-Diaminononanoate (R03231, EC 2.6.1.62). Catalysed by adenosylmethionine---8-amino-7-oxononanoate aminotransferase: bioA (BTI_3365).
4. 7,8-Diaminononanoate <=> Dethiobiotin. ATP + 7,8-Diaminononanoate + CO2 <=> ADP + Orthophosphate + Dethiobiotin (R03182, EC 6.3.3.3). Catalysed by dethiobiotin synthetase: bioD (BTI_3367).
5. Dethiobiotin <=> Biotin. Dethiobiotin + Sulfur donor + 2 S-Adenosyl-L-methionine + 2 e- + 2 H+ <=> Biotin + 2 L-Methionine + 2 5'-Deoxyadenosine (R01078, EC 2.8.1.6). Catalysed by biotin synthase: bioB (BTI_3368).

[Reaction sequence 40]
1. D-Galactonate <=> 2-Dehydro-3-deoxy-D-galactonate. D-Galactonate <=> 2-Dehydro-3-deoxy-D-galactonate + H2O (R03033, EC 4.2.1.6). Catalysed by galactonate dehydratase: dgoD (BTI_3089).
2. 2-Dehydro-3-deoxy-D-galactonate <=> 2-Dehydro-3-deoxy-6-phospho-D-galactonate. ATP + 2-Dehydro-3-deoxy-D-galactonate <=> ADP + 2-Dehydro-3-deoxy-6-phospho-D-galactonate (R03387, EC 2.7.1.58). Catalysed by 2-dehydro-3-deoxygalactonokinase: BTI_637.
3. 2-Dehydro-3-deoxy-6-phospho-D-galactonate <=> D-Glyceraldehyde 3-phosphate. 2-Dehydro-3-deoxy-6-phospho-D-galactonate <=> Pyruvate + D-Glyceraldehyde 3-phosphate (R01064, EC 4.1.2.21). Catalysed by 2-dehydro-3-deoxyphosphogalactonate aldolase: BTI_638.
4. D-Glyceraldehyde 3-phosphate <=> 3-Phospho-D-glyceroyl phosphate. Reaction R01061 (gap), as in step 6 of reaction sequence 10.
5. 3-Phospho-D-glyceroyl phosphate <=> 3-Phospho-D-glycerate. Reaction R01512 (BTI_3024), as in step 7 of reaction sequence 10.

[Reaction sequence 41]
1. L-Arginine <=> N2-Succinyl-L-arginine. Succinyl-CoA + L-Arginine <=> CoA + N2-Succinyl-L-arginine (R00832, EC 2.3.1.109). Catalysed by arginine N-succinyltransferase: aruF (BTI_1245), astA (BTI_1246).
2. N2-Succinyl-L-arginine <=> N2-Succinyl-L-ornithine. N2-Succinyl-L-arginine + 2 H2O <=> N2-Succinyl-L-ornithine + CO2 + 2 Ammonia (R04189, EC 3.5.3.23). Catalysed by succinylarginine dihydrolase: astB (BTI_1248).
3. N2-Succinyl-L-ornithine <=> N-Succinyl-L-glutamate 5-semialdehyde. N2-Succinyl-L-ornithine + 2-Oxoglutarate <=> N-Succinyl-L-glutamate 5-semialdehyde + L-Glutamate (R04217, EC 2.6.1.81). Catalysed by succinylornithine aminotransferase: astC (BTI_1244).
4. N-Succinyl-L-glutamate 5-semialdehyde <=> N-Succinyl-L-glutamate. N-Succinyl-L-glutamate 5-semialdehyde + NAD+ + H2O <=> N-Succinyl-L-glutamate + NADH + H+ (R05049, EC 1.2.1.71). Catalysed by succinylglutamic semialdehyde dehydrogenase: astD (BTI_1247).
5. N-Succinyl-L-glutamate <=> L-Glutamate. N-Succinyl-L-glutamate + H2O <=> L-Glutamate + Succinate (R00411, EC 3.5.1.96). Catalysed by succinylglutamate desuccinylase: astE (BTI_1249).

This pathway is Metabolic pathways - Burkholderia thailandensis MSMB121.
KEGG pathway btd01100
